One subsystem of Model Exported from COBRA Toolbox (egreen18/LrGG_GEM), a genome-scale metabolic model of an organism or community that the file does not name: 4 reactions and 2 genes.
The model file names no subsystems; reactions are grouped by the subsystem or pathway that their identifiers have in BiGG, VMH, KEGG or MetaCyc, so a group may be only a fragment of its pathway.

reaction | equation | compartment | EC | gene rule | PMID
Hydroxymethylpyrimidine kinase (CTP) | CTP + 4-Amino-5-hydroxymethyl-2-methylpyrimidine => H+ + 4-Amino-2-methyl-5-phosphomethylpyrimidine + CDP | cytosol | - | COBRAProtein380 | -
Hydroxymethylpyrimidine kinase (UTP) | 4-Amino-5-hydroxymethyl-2-methylpyrimidine + UTP => H+ + UDP + 4-Amino-2-methyl-5-phosphomethylpyrimidine | cytosol | - | COBRAProtein380 | -
Hydroxymethylpyrimidine kinase (GTP) | GTP + 4-Amino-5-hydroxymethyl-2-methylpyrimidine => H+ + 4-Amino-2-methyl-5-phosphomethylpyrimidine + GDP | cytosol | - | COBRAProtein380 | -
Phosphopantothenate-cysteine ligase | L-Cysteine + CTP + D-4'-Phosphopantothenate => Phosphate + H+ + N-((R)-4-Phosphopantothenoyl)-L-cysteine + CDP | cytosol | 6.3.2.5 | COBRAProtein553 | -

Subsystem: Vitamins and Cofactor Biosynthesis